Metabolic pathways - Halomonas sp. SS10-MC5 (part 3 of 9)
KEGG pathway hcam01100
Organism: Halomonas sp. SS10-MC5 (Prokaryotes > Bacteria > other Gammaproteobacteria > Halomonas)
Projected from a reference pathway through KEGG orthologs, so not all of it need apply to this organism.

UDP-MurNAc biosynthesis, Fru-6P => UDP-MurNAc (module M00995, complete in this genome)
(3) alpha-D-Glucosamine 1-phosphate <=> N-Acetyl-alpha-D-glucosamine 1-phosphate. Acetyl-CoA + alpha-D-Glucosamine 1-phosphate <=> CoA + N-Acetyl-alpha-D-glucosamine 1-phosphate (R05332, EC 2.3.1.157). Catalysed by bifunctional UDP-N-acetylglucosamine pyrophosphorylase / glucosamine-1-phosphate N-acetyltransferase: glmU (I4484_20580).
(4) N-Acetyl-alpha-D-glucosamine 1-phosphate <=> UDP-N-acetyl-alpha-D-glucosamine. UTP + N-Acetyl-alpha-D-glucosamine 1-phosphate <=> Diphosphate + UDP-N-acetyl-alpha-D-glucosamine (R00416, EC 2.7.7.23). Catalysed by bifunctional UDP-N-acetylglucosamine pyrophosphorylase / glucosamine-1-phosphate N-acetyltransferase: glmU.
(5) UDP-N-acetyl-alpha-D-glucosamine <=> UDP-N-acetyl-3-(1-carboxyvinyl)-D-glucosamine. Phosphoenolpyruvate + UDP-N-acetyl-alpha-D-glucosamine <=> UDP-N-acetyl-3-(1-carboxyvinyl)-D-glucosamine + Orthophosphate (R00660, EC 2.5.1.7). Catalysed by UDP-N-acetylglucosamine 1-carboxyvinyltransferase: murA (I4484_13545).
(6) UDP-N-acetyl-3-(1-carboxyvinyl)-D-glucosamine <=> UDP-N-acetylmuramate. UDP-N-acetylmuramate + NAD+ <=> UDP-N-acetyl-3-(1-carboxyvinyl)-D-glucosamine + NADH + H+ (R03191, EC 1.3.1.98). Catalysed by UDP-N-acetylmuramate dehydrogenase: murB (I4484_08180). Alternatively: UDP-N-acetylmuramate + NADP+ <=> UDP-N-acetyl-3-(1-carboxyvinyl)-D-glucosamine + NADPH + H+ (R03192, EC 1.3.1.98). Catalysed by UDP-N-acetylmuramate dehydrogenase: murB.

Tryptophan biosynthesis, chorismate => tryptophan (module M00023, complete in this genome)
(1) Chorismate <=> Anthranilate. Chorismate + Ammonia <=> Anthranilate + Pyruvate + H2O (R00985, EC 4.1.3.27). Catalysed by anthranilate synthase component I: I4484_14540; anthranilate synthase component II: I4484_14530. Alternatively: Chorismate + L-Glutamine <=> Anthranilate + Pyruvate + L-Glutamate (R00986, EC 4.1.3.27). Catalysed by anthranilate synthase component I: I4484_14540; anthranilate synthase component II: I4484_14530.
(2) Anthranilate <=> N-(5-Phospho-D-ribosyl)anthranilate. N-(5-Phospho-D-ribosyl)anthranilate + Diphosphate <=> Anthranilate + 5-Phospho-alpha-D-ribose 1-diphosphate (R01073, EC 2.4.2.18). Catalysed by anthranilate phosphoribosyltransferase: trpD (I4484_14525).
(3) N-(5-Phospho-D-ribosyl)anthranilate <=> 1-(2-Carboxyphenylamino)-1-deoxy-D-ribulose 5-phosphate (R03509, EC 5.3.1.24). Catalysed by phosphoribosylanthranilate isomerase: I4484_12955.
(4) 1-(2-Carboxyphenylamino)-1-deoxy-D-ribulose 5-phosphate <=> Indoleglycerol phosphate. 1-(2-Carboxyphenylamino)-1-deoxy-D-ribulose 5-phosphate <=> Indoleglycerol phosphate + CO2 + H2O (R03508, EC 4.1.1.48). Catalysed by indole-3-glycerol phosphate synthase: trpC (I4484_14520).
(5) Indoleglycerol phosphate <=> L-Tryptophan. L-Serine + Indoleglycerol phosphate <=> L-Tryptophan + D-Glyceraldehyde 3-phosphate + H2O (R02722, EC 4.2.1.20). Catalysed by tryptophan synthase alpha chain: I4484_03880, I4484_12945; tryptophan synthase beta chain: trpB (I4484_03885), trpB (I4484_12950).

Ornithine biosynthesis, glutamate => ornithine (module M00028, complete in this genome)
(1) L-Glutamate <=> N-Acetyl-L-glutamate. Acetyl-CoA + L-Glutamate <=> CoA + N-Acetyl-L-glutamate (R00259, EC 2.3.1.1). Catalysed by glutamate N-acetyltransferase / amino-acid N-acetyltransferase: argJ (I4484_08105); amino-acid N-acetyltransferase: argA (I4484_03105).
(2) N-Acetyl-L-glutamate <=> N-Acetyl-L-glutamate 5-phosphate. ATP + N-Acetyl-L-glutamate <=> ADP + N-Acetyl-L-glutamate 5-phosphate (R02649, EC 2.7.2.8). Catalysed by acetylglutamate kinase: argB (I4484_02450).
(3) N-Acetyl-L-glutamate 5-phosphate <=> N-Acetyl-L-glutamate 5-semialdehyde. N-Acetyl-L-glutamate 5-semialdehyde + Orthophosphate + NADP+ <=> N-Acetyl-L-glutamate 5-phosphate + NADPH + H+ (R03443, EC 1.2.1.38). Catalysed by N-acetyl-gamma-glutamyl-phosphate reductase: I4484_20685.
(4) N-Acetyl-L-glutamate 5-semialdehyde <=> N-Acetylornithine. N-Acetylornithine + 2-Oxoglutarate <=> N-Acetyl-L-glutamate 5-semialdehyde + L-Glutamate (R02283, EC 2.6.1.11). Catalysed by acetylornithine/N-succinyldiaminopimelate aminotransferase: I4484_17560.
(5) N-Acetylornithine <=> L-Ornithine. N-Acetylornithine + H2O <=> Acetate + L-Ornithine (R00669, EC 3.5.1.16). Catalysed by acetylornithine deacetylase: argE (I4484_06170), I4484_07880. Alternatively: N-Acetylornithine + L-Glutamate <=> L-Ornithine + N-Acetyl-L-glutamate (R02282, EC 2.3.1.35). Catalysed by glutamate N-acetyltransferase / amino-acid N-acetyltransferase: argJ.

Glyoxylate cycle (module M00012, complete in this genome)
(1) Acetyl-CoA + Oxaloacetate <=> Citrate. Reaction R00351 (gltA, prpC), as in step 1 of module M00009.
(2) Citrate <=> cis-Aconitate. Reaction R01325 (acnA, I4484_07655, acnB), as in step 2 of module M00009.
(3) cis-Aconitate <=> Isocitrate. Reaction R01900 (acnA, I4484_07655, acnB), as in step 2 of module M00009.
(4) Isocitrate <=> Glyoxylate. Isocitrate <=> Succinate + Glyoxylate (R00479, EC 4.1.3.1). Catalysed by isocitrate/methylisocitrate lyase: I4484_07270.
(5) Acetyl-CoA + Glyoxylate <=> (S)-Malate. (S)-Malate + CoA <=> Acetyl-CoA + H2O + Glyoxylate (R00472, EC 2.3.3.9). Catalysed by malate synthase: I4484_20030.
(6) (S)-Malate <=> Oxaloacetate. Reaction R00342 (I4484_15160), as in step 10 of module M00009.

NAD biosynthesis, aspartate => quinolinate => NAD (module M00115, complete in this genome)
(1) L-Aspartate <=> Iminoaspartate. L-Aspartate + Oxygen <=> Iminoaspartate + Hydrogen peroxide (R00481, EC 1.4.3.16). Catalysed by L-aspartate oxidase: nadB (I4484_12830).
(2) Iminoaspartate <=> Quinolinate. Quinolinate + 2 H2O + Orthophosphate <=> Iminoaspartate + Glycerone phosphate (R04292, EC 2.5.1.72). Catalysed by quinolinate synthase: nadA (I4484_04240).
(3) Quinolinate <=> Nicotinate D-ribonucleotide. Nicotinate D-ribonucleotide + Diphosphate + CO2 <=> Quinolinate + 5-Phospho-alpha-D-ribose 1-diphosphate (R03348, EC 2.4.2.19). Catalysed by nicotinate-nucleotide pyrophosphorylase (carboxylating): I4484_04295.
(4) Nicotinate D-ribonucleotide <=> Deamino-NAD+. ATP + Nicotinate D-ribonucleotide <=> Diphosphate + Deamino-NAD+ (R03005, EC 2.7.7.1, 2.7.7.18). Catalysed by nicotinate-nucleotide adenylyltransferase: nadD (I4484_13215); bifunctional NMN adenylyltransferase/nudix hydrolase: I4484_11130.
(5) Deamino-NAD+ <=> NAD+. ATP + Deamino-NAD+ + Ammonia <=> AMP + Diphosphate + NAD+ (R00189, EC 6.3.1.5). Catalysed by NAD+ synthase: nadE (I4484_13935). Alternatively: ATP + Deamino-NAD+ + L-Glutamine + H2O <=> AMP + Diphosphate + NAD+ + L-Glutamate (R00257, EC 6.3.5.1). Catalysed by NAD+ synthase (glutamine-hydrolysing): I4484_18540.

Threonine biosynthesis, aspartate => homoserine => threonine (module M00018, complete in this genome)
(1) L-Aspartate <=> 4-Phospho-L-aspartate. Reaction R00480 (I4484_02905, I4484_19775), as in step 1 of module M00016.
(2) 4-Phospho-L-aspartate <=> L-Aspartate 4-semialdehyde. Reaction R02291 (asd), as in step 2 of module M00016.
(3) L-Aspartate 4-semialdehyde <=> L-Homoserine. L-Homoserine + NAD+ <=> L-Aspartate 4-semialdehyde + NADH + H+ (R01773, EC 1.1.1.3). Catalysed by homoserine dehydrogenase: I4484_02330. Alternatively: L-Homoserine + NADP+ <=> L-Aspartate 4-semialdehyde + NADPH + H+ (R01775, EC 1.1.1.3). Catalysed by homoserine dehydrogenase: I4484_02330.
(4) L-Homoserine <=> O-Phospho-L-homoserine. ATP + L-Homoserine <=> ADP + O-Phospho-L-homoserine (R01771, EC 2.7.1.39). Catalysed by homoserine kinase type II: I4484_19310.
(5) O-Phospho-L-homoserine <=> L-Threonine. O-Phospho-L-homoserine + H2O <=> L-Threonine + Orthophosphate (R01466, EC 4.2.3.1). Catalysed by threonine synthase: I4484_02335.

Denitrification, nitrate => nitrogen (module M00529, complete in this genome)
(1) Nitrate <=> Nitrite. Nitrite + Acceptor + H2O <=> Nitrate + Reduced acceptor (R00798, EC 1.7.99.-). Catalysed by nitrate reductase / nitrite oxidoreductase, alpha subunit: I4484_01350; nitrate reductase / nitrite oxidoreductase, beta subunit: narH (I4484_01355); assimilatory nitrate reductase catalytic subunit: I4484_05910; nitrate reductase gamma subunit: narI (I4484_01365); nitrate reductase (cytochrome): napA (I4484_19090); nitrate reductase (cytochrome), electron transfer subunit: I4484_19085.
* Alternative to step 1: Nitrate <=> Nitrite. 2 Ferrocytochrome + Nitrate <=> 2 Ferricytochrome + Nitrite + H2O (R03071, EC 1.9.6.1). Catalysed by nitrate reductase (cytochrome): napA.
(2) Nitrite <=> Nitric oxide. Nitric oxide + H2O + Ferricytochrome c <=> Nitrite + Ferrocytochrome c + H+ (R00783, EC 1.7.2.1). Catalysed by nitrite reductase (NO-forming): nirK (I4484_01825); nitrite reductase (NO-forming) / hydroxylamine reductase: I4484_00750. Alternatively: Nitric oxide + H2O + Oxidized azurin <=> Nitrite + Reduced azurin + H+ (R00785, EC 1.7.2.1). Catalysed by nitrite reductase (NO-forming): nirK; nitrite reductase (NO-forming) / hydroxylamine reductase: I4484_00750.
(3) Nitric oxide <=> Nitrous oxide. 2 Nitric oxide + 2 Ferrocytochrome c + 2 H+ <=> Nitrous oxide + 2 Ferricytochrome c + H2O (R00294, EC 1.7.2.5). Catalysed by nitric oxide reductase subunit C: I4484_01270; nitric oxide reductase subunit B: I4484_01275.
(4) Nitrous oxide <=> Nitrogen. Nitrogen + 2 Ferricytochrome c + H2O <=> Nitrous oxide + 2 Ferrocytochrome c + 2 H+ (R02804, EC 1.7.2.4). Catalysed by nitrous-oxide reductase: I4484_00800.

Pyrimidine deoxyribonucleotide biosynthesis, UDP => dTTP (module M00938, complete in this genome)
(1) UDP <=> dUDP. Reaction R02018 (I4484_00870, I4484_18015, I4484_18020), as in step 7 of module M00053.
(2) dUDP <=> dUTP. Reaction R02331 (ndk), as in step 8 of module M00053.
(3) dUTP <=> dUMP. dUTP + H2O <=> dUMP + Diphosphate (R02100, EC 3.6.1.23). Catalysed by dUTP diphosphatase: dut (I4484_02460).
(4) dUMP <=> dTMP. dUMP + 5,10-Methylenetetrahydrofolate <=> Dihydrofolate + dTMP (R02101, EC 2.1.1.45). Catalysed by thymidylate synthase: I4484_15120.
(5) dTMP <=> dTDP. ATP + dTMP <=> ADP + dTDP (R02094, EC 2.7.4.9). Catalysed by dTMP kinase: I4484_08255.
(6) dTDP <=> dTTP. ATP + dTDP <=> ADP + dTTP (R02093, EC 2.7.4.6). Catalysed by nucleoside-diphosphate kinase: ndk.

Adenine ribonucleotide degradation, AMP => Urate (module M00958, complete in this genome)
(1) AMP <=> IMP. Reaction R00181. No gene is listed for this step.
(2) IMP <=> Inosine. IMP + H2O <=> Inosine + Orthophosphate (R01126, EC 3.1.3.5, 3.1.3.-). Catalysed by 5'/3'-nucleotidase: surE (I4484_15535); GMP/IMP 5'-nucleotidase: yrfG (I4484_15295).
(3) From the substrate of step 1: AMP <=> Adenosine. AMP + H2O <=> Adenosine + Orthophosphate (R00183, EC 3.1.3.5). Catalysed by 5'/3'-nucleotidase: surE.
(4) Adenosine <=> Inosine. Adenosine + H2O <=> Inosine + Ammonia (R01560, EC 3.5.4.4). Catalysed by purine-nucleoside/S-methyl-5'-thioadenosine phosphorylase / adenosine deaminase: pgeF (I4484_18525).
(5) Inosine <=> Hypoxanthine. Inosine + Orthophosphate <=> Hypoxanthine + alpha-D-Ribose 1-phosphate (R01863, EC 2.4.2.1). Catalysed by purine-nucleoside phosphorylase: deoD (I4484_00995); purine-nucleoside/S-methyl-5'-thioadenosine phosphorylase / adenosine deaminase: pgeF.
(6) Hypoxanthine <=> Xanthine. Hypoxanthine + NAD+ + H2O <=> Xanthine + NADH + H+ (R01768, EC 1.17.1.4). Catalysed by xanthine dehydrogenase small subunit: xdhA (I4484_10145); xanthine dehydrogenase large subunit: xdhB (I4484_10140).
(7) Xanthine <=> Urate. Xanthine + NAD+ + H2O <=> Urate + NADH + H+ (R02103, EC 1.17.1.4). Catalysed by xanthine dehydrogenase small subunit: xdhA; xanthine dehydrogenase large subunit: xdhB.

Guanine ribonucleotide biosynthesis, IMP => GDP,GTP (module M00050, complete in this genome)
(1) IMP <=> Xanthosine 5'-phosphate. IMP + NAD+ + H2O <=> Xanthosine 5'-phosphate + NADH + H+ (R01130, EC 1.1.1.205). Catalysed by IMP dehydrogenase: guaB (I4484_03175).
(2) Xanthosine 5'-phosphate <=> GMP. ATP + Xanthosine 5'-phosphate + Ammonia <=> AMP + Diphosphate + GMP (R01230, EC 6.3.5.2). Catalysed by GMP synthase (glutamine-hydrolysing): guaA (I4484_03180), I4484_08650. Alternatively: ATP + Xanthosine 5'-phosphate + L-Glutamine + H2O <=> AMP + Diphosphate + GMP + L-Glutamate (R01231, EC 6.3.5.2). Catalysed by GMP synthase (glutamine-hydrolysing): guaA, I4484_08650.
(3) GMP <=> GDP. ATP + GMP <=> ADP + GDP (R00332, EC 2.7.4.8). Catalysed by guanylate kinase: gmk (I4484_20415).
(4) GDP <=> GTP. ATP + GDP <=> ADP + GTP (R00330, EC 2.7.4.6). Catalysed by nucleoside-diphosphate kinase: ndk.

Pyrimidine ribonucleotide biosynthesis, UMP => UDP/UTP,CDP/CTP (module M00052, complete in this genome)
(1) UMP <=> UDP. ATP + UMP <=> ADP + UDP (R00158, EC 2.7.4.22). Catalysed by uridylate kinase: pyrH (I4484_02595).
(2) UDP <=> UTP. ATP + UDP <=> ADP + UTP (R00156, EC 2.7.4.6). Catalysed by nucleoside-diphosphate kinase: ndk.
(3) UTP <=> CTP. ATP + UTP + Ammonia <=> ADP + Orthophosphate + CTP (R00571, EC 6.3.4.2). Catalysed by CTP synthase: I4484_02860. Alternatively: ATP + UTP + L-Glutamine + H2O <=> ADP + Orthophosphate + CTP + L-Glutamate (R00573, EC 6.3.4.2). Catalysed by CTP synthase: I4484_02860.
(4) CTP <=> CDP. ATP + CDP <=> ADP + CTP (R00570, EC 2.7.4.6). Catalysed by nucleoside-diphosphate kinase: ndk.

Ectoine biosynthesis, aspartate => ectoine (module M00033, complete in this genome)
(1) L-Aspartate <=> 4-Phospho-L-aspartate. Reaction R00480 (I4484_02905, I4484_19775), as in step 1 of module M00016.
(2) 4-Phospho-L-aspartate <=> L-Aspartate 4-semialdehyde. Reaction R02291 (asd), as in step 2 of module M00016.
(3) L-Aspartate 4-semialdehyde <=> L-2,4-Diaminobutanoate. L-Glutamate + L-Aspartate 4-semialdehyde <=> 2-Oxoglutarate + L-2,4-Diaminobutanoate (R06977, EC 2.6.1.76). Catalysed by diaminobutyrate-2-oxoglutarate transaminase: ectB (I4484_10965); L-2,4-diaminobutyrate transaminase: I4484_15820.
(4) L-2,4-Diaminobutanoate <=> N(gamma)-Acetyldiaminobutyrate. L-2,4-Diaminobutanoate + Acetyl-CoA <=> N(gamma)-Acetyldiaminobutyrate + CoA (R06978, EC 2.3.1.178). Catalysed by L-2,4-diaminobutyric acid acetyltransferase: ectA (I4484_10970).
(5) N(gamma)-Acetyldiaminobutyrate <=> Ectoine. N(gamma)-Acetyldiaminobutyrate <=> H2O + Ectoine (R06979, EC 4.2.1.108). Catalysed by L-ectoine synthase: I4484_10960.

ADP-LDmanHep biosynthesis, sedoheptulose-7P => ADP-LDmanHep (module M00064, complete in this genome)
(1) Sedoheptulose 7-phosphate <=> D-glycero-beta-D-manno-Heptose 7-phosphate (R05645, EC 5.3.1.28). Catalysed by D-sedoheptulose 7-phosphate isomerase: I4484_13470.
(2) D-glycero-beta-D-manno-Heptose 7-phosphate <=> D-glycero-beta-D-manno-Heptose 1,7-bisphosphate. ATP + D-glycero-beta-D-manno-Heptose 7-phosphate <=> ADP + D-glycero-beta-D-manno-Heptose 1,7-bisphosphate (R05646, EC 2.7.1.167). Catalysed by D-beta-D-heptose 7-phosphate kinase / D-beta-D-heptose 1-phosphate adenosyltransferase: hldE (I4484_00080).
(3) D-glycero-beta-D-manno-Heptose 1,7-bisphosphate <=> D-glycero-beta-D-manno-Heptose 1-phosphate. D-glycero-beta-D-manno-Heptose 1,7-bisphosphate + H2O <=> D-glycero-beta-D-manno-Heptose 1-phosphate + Orthophosphate (R05647, EC 3.1.3.82). Catalysed by D-glycero-D-manno-heptose 1,7-bisphosphate phosphatase: gmhB (I4484_00025).
(4) D-glycero-beta-D-manno-Heptose 1-phosphate <=> ADP-D-glycero-beta-D-manno-heptose. ATP + D-glycero-beta-D-manno-Heptose 1-phosphate <=> Diphosphate + ADP-D-glycero-beta-D-manno-heptose (R05644, EC 2.7.7.70). Catalysed by D-beta-D-heptose 7-phosphate kinase / D-beta-D-heptose 1-phosphate adenosyltransferase: hldE.
(5) ADP-D-glycero-beta-D-manno-heptose <=> ADP-L-glycero-beta-D-manno-heptose (R05176, EC 5.1.3.20). Catalysed by ADP-L-glycero-D-manno-heptose 6-epimerase: rfaD (I4484_00040).

Pantothenate biosynthesis, valine/L-aspartate => pantothenate (module M00119, complete in this genome)
(1) L-Valine <=> 3-Methyl-2-oxobutanoic acid. Reaction R01214 (I4484_09395, I4484_17905), as in step 5 of module M00019.
(2) 3-Methyl-2-oxobutanoic acid <=> 2-Dehydropantoate. 5,10-Methylenetetrahydrofolate + 3-Methyl-2-oxobutanoic acid + H2O <=> Tetrahydrofolate + 2-Dehydropantoate (R01226, EC 2.1.2.11). Catalysed by 3-methyl-2-oxobutanoate hydroxymethyltransferase: panB (I4484_19570).
(3) 2-Dehydropantoate <=> (R)-Pantoate. (R)-Pantoate + NADP+ <=> 2-Dehydropantoate + NADPH + H+ (R02472, EC 1.1.1.169). Catalysed by 2-dehydropantoate 2-reductase: I4484_08505, I4484_14255.
(4) New starting compound: L-Aspartate <=> beta-Alanine. L-Aspartate <=> beta-Alanine + CO2 (R00489, EC 4.1.1.11). Catalysed by aspartate 1-decarboxylase: I4484_19580.
(5) (R)-Pantoate + beta-Alanine <=> Pantothenate. ATP + (R)-Pantoate + beta-Alanine <=> AMP + Diphosphate + Pantothenate (R02473, EC 6.3.2.1). Catalysed by pantoate--beta-alanine ligase: I4484_19575.

Pentose phosphate pathway, non-oxidative phase, fructose-6P => ribose-5P (module M00007, complete in this genome)
(1) D-Fructose 6-phosphate + D-Glyceraldehyde 3-phosphate <=> D-Erythrose 4-phosphate + D-Xylulose 5-phosphate (R01067, EC 2.2.1.1). Catalysed by transketolase: tkt (I4484_01965).
(2) D-Erythrose 4-phosphate + D-Fructose 6-phosphate <=> Sedoheptulose 7-phosphate + D-Glyceraldehyde 3-phosphate. Sedoheptulose 7-phosphate + D-Glyceraldehyde 3-phosphate <=> D-Erythrose 4-phosphate + D-Fructose 6-phosphate (R08575, EC 2.2.1.2). Catalysed by transaldolase: tal (I4484_06665), tal (I4484_07990).
(3) Sedoheptulose 7-phosphate + D-Glyceraldehyde 3-phosphate <=> D-Ribose 5-phosphate + D-Xylulose 5-phosphate (R01641, EC 2.2.1.1). Catalysed by transketolase: tkt.
(4) D-Xylulose 5-phosphate <=> D-Ribulose 5-phosphate. D-Ribulose 5-phosphate <=> D-Xylulose 5-phosphate (R01529, EC 5.1.3.1). Catalysed by ribulose-phosphate 3-epimerase: rpe (I4484_14560).
(5) D-Ribulose 5-phosphate <=> D-Ribose 5-phosphate. D-Ribose 5-phosphate <=> D-Ribulose 5-phosphate (R01056, EC 5.3.1.6). Catalysed by ribose 5-phosphate isomerase A: rpiA (I4484_00090).

Coenzyme A biosynthesis, pantothenate => CoA (module M00120, complete in this genome)
(1) Pantothenate <=> D-4'-Phosphopantothenate. ATP + Pantothenate <=> ADP + D-4'-Phosphopantothenate (R03018, EC 2.7.1.33). Catalysed by type III pantothenate kinase: I4484_18455.
(2) D-4'-Phosphopantothenate <=> (R)-4'-Phosphopantothenoyl-L-cysteine. CTP + D-4'-Phosphopantothenate + L-Cysteine <=> CMP + Diphosphate + (R)-4'-Phosphopantothenoyl-L-cysteine (R04231, EC 6.3.2.5). Catalysed by phosphopantothenoylcysteine decarboxylase / phosphopantothenate---cysteine ligase: coaBC (I4484_02465).
(3) (R)-4'-Phosphopantothenoyl-L-cysteine <=> Pantetheine 4'-phosphate. (R)-4'-Phosphopantothenoyl-L-cysteine <=> Pantetheine 4'-phosphate + CO2 (R03269, EC 4.1.1.36). Catalysed by phosphopantothenoylcysteine decarboxylase / phosphopantothenate---cysteine ligase: coaBC.
(4) Pantetheine 4'-phosphate <=> Dephospho-CoA. ATP + Pantetheine 4'-phosphate <=> Diphosphate + Dephospho-CoA (R03035, EC 2.7.7.3). Catalysed by pantetheine-phosphate adenylyltransferase: coaD (I4484_19150).
(5) Dephospho-CoA <=> CoA. ATP + Dephospho-CoA <=> ADP + CoA (R00130, EC 2.7.1.24). Catalysed by dephospho-CoA kinase: I4484_11895.

Biotin biosynthesis, pimeloyl-ACP/CoA => biotin (module M00123, complete in this genome)
(1) Pimeloyl-[acyl-carrier protein] <=> 8-Amino-7-oxononanoate. Pimeloyl-[acyl-carrier protein] + L-Alanine <=> 8-Amino-7-oxononanoate + Acyl-carrier protein + CO2 (R10124, EC 2.3.1.47). Catalysed by 8-amino-7-oxononanoate synthase: bioF (I4484_13345).
(2) New starting compound: Pimeloyl-CoA <=> 8-Amino-7-oxononanoate. Pimeloyl-CoA + L-Alanine <=> 8-Amino-7-oxononanoate + CoA + CO2 (R03210, EC 2.3.1.47). Catalysed by 8-amino-7-oxononanoate synthase: bioF.
(3) 8-Amino-7-oxononanoate <=> 7,8-Diaminononanoate. S-Adenosyl-L-methionine + 8-Amino-7-oxononanoate <=> S-Adenosyl-4-methylthio-2-oxobutanoate + 7,8-Diaminononanoate (R03231, EC 2.6.1.62). Catalysed by adenosylmethionine---8-amino-7-oxononanoate aminotransferase: bioA (I4484_13370).
(4) 7,8-Diaminononanoate <=> Dethiobiotin. ATP + 7,8-Diaminononanoate + CO2 <=> ADP + Orthophosphate + Dethiobiotin (R03182, EC 6.3.3.3). Catalysed by dethiobiotin synthetase: bioD (I4484_13360).
(5) Dethiobiotin <=> Biotin. Dethiobiotin + Sulfur donor + 2 S-Adenosyl-L-methionine + 2 e- + 2 H+ <=> Biotin + 2 L-Methionine + 2 5'-Deoxyadenosine (R01078, EC 2.8.1.6). Catalysed by biotin synthase: bioB (I4484_13340).

Galactonate degradation, De Ley-Doudoroff pathway, galactonate => glycerate-3P (module M00552, complete in this genome)
(1) D-Galactonate <=> 2-Dehydro-3-deoxy-D-galactonate. D-Galactonate <=> 2-Dehydro-3-deoxy-D-galactonate + H2O (R03033, EC 4.2.1.6). Catalysed by galactonate dehydratase: dgoD (I4484_15640).
(2) 2-Dehydro-3-deoxy-D-galactonate <=> 2-Dehydro-3-deoxy-6-phospho-D-galactonate. ATP + 2-Dehydro-3-deoxy-D-galactonate <=> ADP + 2-Dehydro-3-deoxy-6-phospho-D-galactonate (R03387, EC 2.7.1.58). Catalysed by 2-dehydro-3-deoxygalactonokinase: I4484_15635.
(3) 2-Dehydro-3-deoxy-6-phospho-D-galactonate <=> D-Glyceraldehyde 3-phosphate. 2-Dehydro-3-deoxy-6-phospho-D-galactonate <=> Pyruvate + D-Glyceraldehyde 3-phosphate (R01064, EC 4.1.2.21). Catalysed by 2-dehydro-3-deoxyphosphogalactonate aldolase: I4484_15630.
(4) D-Glyceraldehyde 3-phosphate <=> 3-Phospho-D-glyceroyl phosphate. Reaction R01061 (I4484_13100, gap), as in step 6 of module M00001.
(5) 3-Phospho-D-glyceroyl phosphate <=> 3-Phospho-D-glycerate. Reaction R01512 (I4484_01940), as in step 7 of module M00001.

Molybdenum cofactor biosynthesis, GTP => molybdenum cofactor (module M00880, complete in this genome)
(1) GTP <=> (8S)-3',8-Cyclo-7,8-dihydroguanosine 5'-triphosphate. GTP + S-Adenosyl-L-methionine + Reduced acceptor <=> (8S)-3',8-Cyclo-7,8-dihydroguanosine 5'-triphosphate + 5'-Deoxyadenosine + L-Methionine + Acceptor (R09394, EC 4.1.99.22). Catalysed by GTP 3',8-cyclase: moaA (I4484_01395), moaA (I4484_09805).
(2) (8S)-3',8-Cyclo-7,8-dihydroguanosine 5'-triphosphate <=> Precursor Z. (8S)-3',8-Cyclo-7,8-dihydroguanosine 5'-triphosphate + H2O <=> Precursor Z + Diphosphate (R11372, EC 4.6.1.17). Catalysed by cyclic pyranopterin monophosphate synthase: moaC (I4484_09795).
(3) Precursor Z <=> Molybdopterin. Precursor Z + 2 Thiocarboxy-[sulfur-carrier protein] <=> Molybdopterin + 2 Sulfur-carrier protein (R09395, EC 2.8.1.12). Catalysed by molybdopterin synthase catalytic subunit: moaE (I4484_09800).
(4) Molybdopterin <=> Adenylated molybdopterin. ATP + Molybdopterin <=> Diphosphate + Adenylated molybdopterin (R09726, EC 2.7.7.75). Catalysed by molybdopterin adenylyltransferase: moaB (I4484_01375), moaB (I4484_10825).
(5) Adenylated molybdopterin <=> Molybdoenzyme molybdenum cofactor. Adenylated molybdopterin + Molybdate <=> Molybdoenzyme molybdenum cofactor + AMP + H2O (R09735, EC 2.10.1.1). Catalysed by molybdopterin molybdotransferase: I4484_01380, I4484_10820.

Adenine ribonucleotide biosynthesis, IMP => ADP,ATP (module M00049, complete in this genome)
(1) IMP <=> N6-(1,2-Dicarboxyethyl)-AMP. GTP + IMP + L-Aspartate <=> GDP + Orthophosphate + N6-(1,2-Dicarboxyethyl)-AMP (R01135, EC 6.3.4.4). Catalysed by adenylosuccinate synthase: I4484_14825.
(2) N6-(1,2-Dicarboxyethyl)-AMP <=> AMP. N6-(1,2-Dicarboxyethyl)-AMP <=> Fumarate + AMP (R01083, EC 4.3.2.2). Catalysed by adenylosuccinate lyase: purB.
(3) AMP <=> ADP. ATP + AMP <=> 2 ADP (R00127, EC 2.7.4.3). Catalysed by adenylate kinase: adk (I4484_04315).
(4) ADP <=> ATP. ATP + NDP <=> ADP + Nucleoside triphosphate (R00331, EC 2.7.4.6). Catalysed by nucleoside-diphosphate kinase: ndk.

CMP-KDO biosynthesis, ribulose-5P => CMP-KDO (module M00063, complete in this genome)
(1) D-Ribulose 5-phosphate <=> D-Arabinose 5-phosphate. D-Arabinose 5-phosphate <=> D-Ribulose 5-phosphate (R01530, EC 5.3.1.13). Catalysed by arabinose-5-phosphate isomerase: I4484_13585.
(2) D-Arabinose 5-phosphate <=> 3-Deoxy-D-manno-octulosonate 8-phosphate. 3-Deoxy-D-manno-octulosonate 8-phosphate + Orthophosphate <=> Phosphoenolpyruvate + D-Arabinose 5-phosphate + H2O (R03254, EC 2.5.1.55). Catalysed by 2-dehydro-3-deoxyphosphooctonate aldolase (KDO 8-P synthase): kdsA (I4484_02865).
(3) 3-Deoxy-D-manno-octulosonate 8-phosphate <=> 3-Deoxy-D-manno-octulosonate. 3-Deoxy-D-manno-octulosonate 8-phosphate + H2O <=> 3-Deoxy-D-manno-octulosonate + Orthophosphate (R03350, EC 3.1.3.45). Catalysed by 3-deoxy-D-manno-octulosonate 8-phosphate phosphatase (KDO 8-P phosphatase): I4484_13590.
(4) 3-Deoxy-D-manno-octulosonate <=> CMP-3-deoxy-D-manno-octulosonate. CTP + 3-Deoxy-D-manno-octulosonate <=> Diphosphate + CMP-3-deoxy-D-manno-octulosonate (R03351, EC 2.7.7.38). Catalysed by 3-deoxy-manno-octulosonate cytidylyltransferase (CMP-KDO synthetase): kdsB (I4484_08170).

Histidine degradation, histidine => N-formiminoglutamate => glutamate (module M00045, complete in this genome)
(1) L-Histidine <=> Urocanate. L-Histidine <=> Urocanate + Ammonia (R01168, EC 4.3.1.3). Catalysed by histidine ammonia-lyase: hutH (I4484_10220).
(2) Urocanate <=> 4-Imidazolone-5-propanoate. 4-Imidazolone-5-propanoate <=> Urocanate + H2O (R02914, EC 4.2.1.49). Catalysed by urocanate hydratase: hutU (I4484_10225).
(3) 4-Imidazolone-5-propanoate <=> N-Formimino-L-glutamate. 4-Imidazolone-5-propanoate + H2O <=> N-Formimino-L-glutamate (R02288, EC 3.5.2.7). Catalysed by imidazolonepropionase: I4484_10235.
(4) N-Formimino-L-glutamate <=> N-Formyl-L-glutamate. Reaction R02286. No gene is listed for this step.
(5) N-Formyl-L-glutamate <=> L-Glutamate. Reaction R00525. No gene is listed for this step.
* Alternative to steps 4-5: N-Formimino-L-glutamate <=> L-Glutamate. N-Formimino-L-glutamate + H2O <=> L-Glutamate + Formamide (R02285, EC 3.5.3.8). Catalysed by formiminoglutamase: I4484_10230.

Entner-Doudoroff pathway, glucose-6P => glyceraldehyde-3P + pyruvate (module M00008, complete in this genome)
(1) beta-D-Glucose 6-phosphate <=> D-Glucono-1,5-lactone 6-phosphate. beta-D-Glucose 6-phosphate + NADP+ <=> D-Glucono-1,5-lactone 6-phosphate + NADPH + H+ (R02736, EC 1.1.1.363, 1.1.1.49). Catalysed by glucose-6-phosphate 1-dehydrogenase: zwf (I4484_15620).
(2) D-Glucono-1,5-lactone 6-phosphate <=> 6-Phospho-D-gluconate. D-Glucono-1,5-lactone 6-phosphate + H2O <=> 6-Phospho-D-gluconate (R02035, EC 3.1.1.31). Catalysed by 6-phosphogluconolactonase: pgl (I4484_15615).
(3) 6-Phospho-D-gluconate <=> 2-Dehydro-3-deoxy-6-phospho-D-gluconate. 6-Phospho-D-gluconate <=> 2-Dehydro-3-deoxy-6-phospho-D-gluconate + H2O (R02036, EC 4.2.1.12). Catalysed by phosphogluconate dehydratase: I4484_15565.
(4) 2-Dehydro-3-deoxy-6-phospho-D-gluconate <=> D-Glyceraldehyde 3-phosphate + Pyruvate (R05605, EC 4.1.2.14). Catalysed by 2-dehydro-3-deoxyphosphogluconate aldolase / (4S)-4-hydroxy-2-oxoglutarate aldolase: I4484_15610.

Glycine cleavage system (module M00621, complete in this genome)
(1) Glycine + Lipoylprotein <=> [Protein]-S8-aminomethyldihydrolipoyllysine + CO2 (R03425, EC 1.4.4.2). Catalysed by glycine cleavage system P protein (glycine dehydrogenase): gcvP (I4484_11395).
(2) [Protein]-S8-aminomethyldihydrolipoyllysine + Tetrahydrofolate <=> Dihydrolipoylprotein + 5,10-Methylenetetrahydrofolate + Ammonia (R04125, EC 2.1.2.10). Catalysed by glycine cleavage system T protein (aminomethyltransferase): gcvT (I4484_11380).
(3) Dihydrolipoylprotein <=> Lipoylprotein. Dihydrolipoylprotein + NAD+ <=> Lipoylprotein + NADH + H+ (R03815, EC 1.8.1.4). Catalysed by dihydrolipoyl dehydrogenase: I4484_03400, lpdA, I4484_17165.
(4) From the substrate of step 2: Glycine + Tetrahydrofolate <=> Ammonia + 5,10-Methylenetetrahydrofolate. Glycine + Tetrahydrofolate + NAD+ <=> 5,10-Methylenetetrahydrofolate + Ammonia + CO2 + NADH + H+ (R01221, EC 1.4.1.27). Catalysed by glycine cleavage system P protein (glycine dehydrogenase): gcvP; dihydrolipoyl dehydrogenase: I4484_03400, lpdA, I4484_17165; glycine cleavage system T protein (aminomethyltransferase): gcvT; glycine cleavage system H protein: gcvH (I4484_11390).

Dissimilatory nitrate reduction, nitrate => ammonia (module M00530, complete in this genome)
(1) Nitrate <=> Nitrite. Reaction R00798 (I4484_01350, narH, I4484_05910, narI, napA, I4484_19085), as in step 1 of module M00529. Alternatively: Nitrate + Hydroquinone <=> Nitrite + Quinone + H2O (R09497, EC 1.7.5.1). Catalysed by nitrate reductase / nitrite oxidoreductase, alpha subunit: I4484_01350; nitrate reductase / nitrite oxidoreductase, beta subunit: narH; nitrate reductase gamma subunit: narI. Alternatively: Reaction R03071 (napA), as in the alternative to step 1 of module M00529.
(2) Nitrite <=> Ammonia. Ammonia + 3 NAD+ + 2 H2O <=> Nitrite + 3 NADH + 3 H+ (R00787, EC 1.7.1.15, 1.7.1.4). Catalysed by nitrite reductase (NADH) large subunit: nirB (I4484_05890); nitrite reductase (NADH) small subunit: nirD (I4484_05885); nitrite reductase [NAD(P)H] large subunit: I4484_05895.

Catechol ortho-cleavage, catechol => 3-oxoadipate (module M00568, complete in this genome)
(1) Catechol <=> cis,cis-Muconate. Catechol + Oxygen <=> cis,cis-Muconate (R00817, EC 1.13.11.1). Catalysed by catechol 1,2-dioxygenase: catA (I4484_18820).
(2) cis,cis-Muconate <=> (S)-5-Oxo-2,5-dihydrofuran-2-acetate (R06989, EC 5.5.1.1). Catalysed by muconate cycloisomerase: I4484_18830.
(3) (S)-5-Oxo-2,5-dihydrofuran-2-acetate <=> 2-Oxo-2,3-dihydrofuran-5-acetate (R06990, EC 5.3.3.4). Catalysed by muconolactone D-isomerase: catC (I4484_18825).
(4) 2-Oxo-2,3-dihydrofuran-5-acetate <=> 3-Oxoadipate. 2-Oxo-2,3-dihydrofuran-5-acetate + H2O <=> 3-Oxoadipate (R02991, EC 3.1.1.24). Catalysed by 3-oxoadipate enol-lactonase / 4-carboxymuconolactone decarboxylase: I4484_19040.

Leucine biosynthesis, 2-oxoisovalerate => 2-oxoisocaproate (module M00432, complete in this genome)
(1) 3-Methyl-2-oxobutanoic acid + Acetyl-CoA <=> alpha-Isopropylmalate. alpha-Isopropylmalate + CoA <=> Acetyl-CoA + 3-Methyl-2-oxobutanoic acid + H2O (R01213, EC 2.3.3.13). Catalysed by 2-isopropylmalate synthase: leuA (I4484_14920).
(2) alpha-Isopropylmalate => (2R,3S)-3-Isopropylmalate. alpha-Isopropylmalate <=> 2-Isopropylmaleate + H2O (R03968, EC 4.2.1.33). Catalysed by 3-isopropylmalate/(R)-2-methylmalate dehydratase large subunit: leuC (I4484_05200), leuC (I4484_12985); 3-isopropylmalate/(R)-2-methylmalate dehydratase small subunit: leuD (I4484_05195), leuD (I4484_12980). Then: (2R,3S)-3-Isopropylmalate <=> 2-Isopropylmaleate + H2O (R04001, EC 4.2.1.33). Catalysed by 3-isopropylmalate/(R)-2-methylmalate dehydratase large subunit: leuC; 3-isopropylmalate/(R)-2-methylmalate dehydratase small subunit: leuD.
(3) (2R,3S)-3-Isopropylmalate <=> 4-Methyl-2-oxopentanoate. (2R,3S)-3-Isopropylmalate + NAD+ <=> (2S)-2-Isopropyl-3-oxosuccinate + NADH + H+ (R04426, EC 1.1.1.85). Catalysed by 3-isopropylmalate dehydrogenase: leuB (I4484_12975). Then: 4-Methyl-2-oxopentanoate + CO2 <=> (2S)-2-Isopropyl-3-oxosuccinate (R01652). Non-enzymatic.

Fatty acid biosynthesis, initiation (module M00082, complete in this genome)
(1) Acetyl-CoA <=> Malonyl-CoA. ATP + Acetyl-CoA + HCO3- <=> ADP + Orthophosphate + Malonyl-CoA (R00742, EC 6.4.1.2). Catalysed by acetyl-CoA carboxylase, biotin carboxylase subunit: accC (I4484_13280); acetyl-CoA carboxylase carboxyl transferase subunit alpha: accA (I4484_02665); acetyl-CoA carboxylase carboxyl transferase subunit beta: I4484_12940; acetyl-CoA carboxylase biotin carboxyl carrier protein: I4484_13275.
(2) Malonyl-CoA <=> Malonyl-[acyl-carrier protein]. Malonyl-CoA + Acyl-carrier protein <=> CoA + Malonyl-[acyl-carrier protein] (R01626, EC 2.3.1.39). Catalysed by [acyl-carrier-protein] S-malonyltransferase: fabD (I4484_08225).
(3) From the substrate of step 1: Acetyl-CoA <=> Acetyl-[acyl-carrier protein]. Reaction R01624. No gene is listed for this step.
(4) Acetyl-[acyl-carrier protein] + Malonyl-[acyl-carrier protein] <=> Acetoacetyl-[acp]. Reaction R04355 (fabB, fabF), as in step 1 of module M00083.
* Alternative to steps 3-4: Acetyl-CoA + Malonyl-[acyl-carrier protein] <=> Acetoacetyl-[acp]. Acetyl-CoA + Malonyl-[acyl-carrier protein] <=> Acetoacetyl-[acp] + CoA + CO2 (R10707, EC 2.3.1.180). Catalysed by acetoacetyl-[acyl-carrier protein] synthase: I4484_19145.

Lipoic acid biosynthesis, plants and bacteria, octanoyl-ACP => dihydrolipoyl-E2/H (module M00881, complete in this genome)
(1) Octanoyl-[acp] <=> [Lipoyl-carrier protein E2]-N6-octanoyl-L-lysine. Octanoyl-[acp] + Lipoyl-carrier protein E2 <=> [Lipoyl-carrier protein E2]-N6-octanoyl-L-lysine + Acyl-carrier protein (R12427, EC 2.3.1.181). Catalysed by lipoyl(octanoyl) transferase: lipB (I4484_13170).
